796 (emmaatlls/git_repository_emma): Pentose phosphate pathway
Organism: an organism or community that the file does not name
12 reactions and 15 genes.
The model file names no subsystems; reactions are grouped by the subsystem or pathway that their identifiers have in BiGG, VMH, KEGG or MetaCyc, so a group may be only a fragment of its pathway.

1. Sedoheptulose 1,7-bisphosphate D-glyceraldehyde-3-phosphate-lyase (FBA3), EC 4.1.2.13
   Sedoheptulose 1,7-bisphosphate <=> Dihydroxyacetone phosphate + D-Erythrose 4-phosphate  (cytosol)
   Genes: CPMLCC_02711
   Rhea 30167, 30168; KEGG R01829; MetaNetX MNXR99461

2. Transaldolase (TALA), EC 2.2.1.2
   Glyceraldehyde 3-phosphate + Sedoheptulose 7-phosphate <=> D-Erythrose 4-phosphate + D-Fructose 6-phosphate  (cytosol)
   Genes: CPMLCC_03609
   Rhea 17053, 17054; KEGG R01827; MetaNetX MNXR104715

3. Transketolase (TKT2), EC 2.2.1.1
   D-Erythrose 4-phosphate + D-Xylulose 5-phosphate <=> D-Fructose 6-phosphate + Glyceraldehyde 3-phosphate  (cytosol)
   Genes: CPMLCC_02890 or CPMLCC_03226 or CPMLCC_03227 or CPMLCC_03603 or CPMLCC_04637 or (CPMLCC_03226 and CPMLCC_04638) or (CPMLCC_03227 and CPMLCC_04637) or (CPMLCC_04637 and CPMLCC_04638)
   Rhea 27626, 27627; KEGG R01830; MetaNetX MNXR104869

4. Transketolase (TKT1), EC 2.2.1.1
   Alpha-D-Ribose 5-phosphate + D-Xylulose 5-phosphate <=> Glyceraldehyde 3-phosphate + Sedoheptulose 7-phosphate  (cytosol)
   Genes: CPMLCC_02890 or CPMLCC_03226 or CPMLCC_03227 or CPMLCC_03603 or CPMLCC_04637 or (CPMLCC_03226 and CPMLCC_04638) or (CPMLCC_03227 and CPMLCC_04637) or (CPMLCC_04637 and CPMLCC_04638)
   MetaNetX MNXR104868

5. Glucose 6-phosphate dehydrogenase (G6PDH2r), EC 1.1.1.363, 1.1.1.49
   D-Glucose 6-phosphate + NADP+ <=> 6-phospho-D-glucono-1,5-lactone + H+ + NADPH  (cytosol)
   Genes: CPMLCC_00291
   Rhea 15841, 15842; KEGG R00835; MetaNetX MNXR99907

6. 6-phosphogluconolactonase (PGL), EC 3.1.1.31
   6-phospho-D-glucono-1,5-lactone + H2O => 6-Phospho-D-gluconate + H+  (cytosol)
   Genes: CPMLCC_00292
   Rhea 12556, 12557; KEGG R02035; MetaNetX MNXR102539

7. 6-phosphogluconate dehydratase (EDD), EC 4.2.1.12
   6-Phospho-D-gluconate => 2-Dehydro-3-deoxy-D-gluconate 6-phosphate + H2O  (cytosol)
   Genes: CPMLCC_00293
   Rhea 17277, 17278; KEGG R02036; MetaNetX MNXR97898

8. 2-dehydro-3-deoxy-phosphogluconate aldolase (EDA), EC 4.1.2.14, 4.1.2.55
   2-Dehydro-3-deoxy-D-gluconate 6-phosphate => Glyceraldehyde 3-phosphate + Pyruvate  (cytosol)
   Genes: CPMLCC_00513
   Rhea 17089, 17090; KEGG R05605; MetaNetX MNXR97897

9. Glucose 6 phosphate isomerase (G6PI), EC 5.1.3.15, 5.3.1.9
   D-Glucose 6-phosphate <=> Beta D glucose 6 phosphate  (cytosol)
   Genes: CPMLCC_03160
   MetaNetX MNXR99909

10. Beta-D-Glucose-6-phosphate NADP+ 1-oxoreductase (G6PBDH), EC 1.1.1.363, 1.1.1.49
   Beta D glucose 6 phosphate + NADP+ => 6-phospho-D-glucono-1,5-lactone + H+ + NADPH  (cytosol)
   Genes: CPMLCC_00291
   KEGG R02736; MetaNetX MNXR99903

11. Ribose-5-phosphate isomerase (RPI), EC 5.3.1.6
   Alpha-D-Ribose 5-phosphate <=> D-Ribulose 5-phosphate  (cytosol)
   Genes: CPMLCC_02041
   MetaNetX MNXR104084

12. Ribulose 5-phosphate 3-epimerase (RPE), EC 5.1.3.1
   D-Ribulose 5-phosphate <=> D-Xylulose 5-phosphate  (cytosol)
   Genes: CPMLCC_03321
   Rhea 13677, 13678; KEGG R01529; MetaNetX MNXR104083

Genes: CPMLCC_00513, CPMLCC_00293, CPMLCC_02711, CPMLCC_00291, CPMLCC_03160, CPMLCC_00292, CPMLCC_03321, CPMLCC_02041, CPMLCC_03609, CPMLCC_02890, CPMLCC_03226, CPMLCC_03227, CPMLCC_03603, CPMLCC_04637, CPMLCC_04638